HBEC_with_HMPV_VBOF (MSBIDynamics/HMPV-Host-VBOF): EICOSANOID METABOLISM
Organism: Homo sapiens
12 reactions and 11 genes.
The model file names no subsystems; reactions are grouped by the subsystem or pathway that their identifiers have in BiGG, VMH, KEGG or MetaCyc, so a group may be only a fragment of its pathway.

1. Arachidonate 5-lipoxygenase, EC 1.13.11.34
   Arachidonic acid + O2 => 5-Hydroperoxy-6-trans-8,11,14-cis-eicosatetraenoate  (cytosol)
   Genes: ALOX5
   MetaNetX MNXR95780

2. Arachidonate 5-lipoxygenase, EC 1.13.11.34
   5-Hydroperoxy-6-trans-8,11,14-cis-eicosatetraenoate => H2O + Leukotriene A4 cytosol  (cytosol)
   Genes: ALOX5
   MetaNetX MNXR95781

3. Carbonyl reductase [NADPH] 1, EC 1.1.1.189
   H+ + NADPH + Prostaglandin E2 => NADP+ + Prostaglandin F2alpha  (cytosol)
   Genes: CBR1
   MetaNetX MNXR96490

4. Leukotriene C4 carboxypeptidase
   H2O + Leukotriene C4 ER <=> Glycine + Leukotriene F4 cytosol  (cytosol)
   MetaNetX MNXR101247

5. Leukotriene D4 dipeptidase, EC 3.4.14.6
   H2O + Leukotriene D4 ER <=> Glycine + Leukotriene E4 cytosol  (cytosol)
   MetaNetX MNXR101249

6. Gamma-glutamyltransferase, EC 2.3.2.-
   L-Glutamate + Leukotriene E4 cytosol <=> H2O + Leukotriene F4 cytosol  (cytosol)
   MetaNetX MNXR100135

7. Leukotriene C4 synthase, EC 4.4.1.20
   Reduced glutathione + Leukotriene A4 cytosol => Leukotriene C4 ER  (endoplasmic reticulum)
   Genes: MGST3 or LTC4S or LTC4S or MGST2
   Rhea 17617, 17618; KEGG R03059; MetaNetX MNXR101248

8. Gamma-glutamyltransferase 5, EC 3.4.19.14
   H2O + Leukotriene C4 ER <=> L-Glutamate + Leukotriene D4 ER  (endoplasmic reticulum)
   Genes: GGT5
   MetaNetX MNXR100134

9. Prostaglandin G/H synthase
   Arachidonic acid + H+ + NADPH + 2 O2 => H2O + NADP+ + Prostaglandin H2  (cytosol)
   Genes: PTGS1 or PTGS2
   MetaNetX MNXR102588

10. Prostaglandin-H2 D-isomerase [Precursor], EC 5.3.99.2
   Prostaglandin H2 <=> Prostaglandin D2  (cytosol)
   Genes: PTGDS or HPGDS
   MetaNetX MNXR102533

11. Prostaglandin G/H synthase
   Arachidonic acid + H+ + NADPH + 2 O2 => H2O + NADP+ + Prostaglandin H2  (endoplasmic reticulum)
   Genes: PTGS1 or PTGS2
   MetaNetX MNXR102588

12. Thromboxane-A synthase, EC 5.3.99.5
   Prostaglandin H2 => Thromboxane A2  (endoplasmic reticulum)
   Genes: TBXAS1
   MetaNetX MNXR104981